Cardiolipin Biosynthesis CL(a-13:0/i-12:0/i-19:0/i-15:0) (SMP0045499, PW046405)

Organism: Homo sapiens
Category: Disease

Reactions
1. NADH + Dihydroxyacetone phosphate + Hydrogen Ion => NAD + Glycerol 3-phosphate; catalysed by Glycerol-3-phosphate dehydrogenase [NAD(+)], cytoplasmic (GPD1)
2. Anteisotridecanoyl-CoA + Glycerol 3-phosphate => Coenzyme A + LPA(a-13:0/0:0); catalysed by Glycerol-3-phosphate acyltransferase 1, mitochondrial (GPAM)
3. Isododecanoyl-CoA + LPA(a-13:0/0:0) => Coenzyme A + PA(a-13:0/i-12:0); catalysed by 1-acyl-sn-glycerol-3-phosphate acyltransferase epsilon (AGPAT5)
4. PA(a-13:0/i-12:0) + Cytidine triphosphate => CDP-DG(a-13:0/i-12:0) + Pyrophosphate; catalysed by Phosphatidate cytidylyltransferase 2 (CDS2); EC 2.7.7.41
5. CDP-DG(a-13:0/i-12:0) + Glycerol 3-phosphate => Cytidine monophosphate + PGP(a-13:0/i-12:0); catalysed by CDP-diacylglycerol--glycerol-3-phosphate 3-phosphatidyltransferase, mitochondrial (PGS1); EC 2.7.8.5
6. Water + PGP(a-13:0/i-12:0) => PG(a-13:0/i-12:0) + Phosphate; catalysed by Phosphatidylglycerophosphatase and protein-tyrosine phosphatase 1 (PTPMT1)
7. CDP-DG(i-19:0/i-15:0) + PG(a-13:0/i-12:0) => Cytidine monophosphate + CL(a-13:0/i-12:0/i-19:0/i-15:0); catalysed by Cardiolipin synthase (CRLS1)

Linked pathways
Glycolysis via Dihydroxyacetone phosphate

Proteins
Phosphatidate cytidylyltransferase 2 (CDS2, O95674); Cardiolipin synthase (CRLS1, Q9UJA2); CDP-diacylglycerol--glycerol-3-phosphate 3-phosphatidyltransferase, mitochondrial (PGS1, Q32NB8); Glycerol-3-phosphate acyltransferase 1, mitochondrial (GPAM, Q9HCL2); Glycerol-3-phosphate dehydrogenase [NAD(+)], cytoplasmic (GPD1, P21695); Phosphatidylglycerophosphatase and protein-tyrosine phosphatase 1 (PTPMT1, Q8WUK0); 1-acyl-sn-glycerol-3-phosphate acyltransferase epsilon (AGPAT5, Q9NUQ2)

Metabolites
Anteisotridecanoyl-CoA; CDP-DG(a-13:0/i-12:0); CDP-DG(i-19:0/i-15:0); CL(a-13:0/i-12:0/i-19:0/i-15:0); Coenzyme A; Cytidine monophosphate; Cytidine triphosphate; Dihydroxyacetone phosphate; Glycerol 3-phosphate; Hydrogen Ion; Isododecanoyl-CoA; LPA(a-13:0/0:0); NAD; NADH; PA(a-13:0/i-12:0); PG(a-13:0/i-12:0); PGP(a-13:0/i-12:0); Phosphate; Pyrophosphate; Water

Description
Cardiolipin (CL) is an important component of the inner mitochondrial membrane where it constitutes about 20% of the total lipid composition. It is essential for the optimal function of numerous enzymes that are involved in mitochondrial energy metabolism. (Wikipedia) Cardiolipin biosynthesis occurs mainly in the mitochondria, but there also exists an alternative synthesis route for CDP-diacylglycerol that takes place in the endoplasmic reticulum. This second route may supplement this pathway. All membrane-localized enzymes are coloured dark green in the image. First, dihydroxyacetone phosphate (or glycerone phosphate) from glycolysis is used by the cytosolic enzyme glycerol-3-phosphate dehydrogenase [NAD(+)] to synthesize sn-glycerol 3-phosphate. Second, the mitochondrial outer membrane enzyme glycerol-3-phosphate acyltransferase esterifies an acyl-group to the sn-1 position of sn-glycerol 3-phosphate to form 1-acyl-sn-glycerol 3-phosphate (lysophosphatidic acid or LPA). Third, the enzyme 1-acyl-sn-glycerol-3-phosphate acyltransferase converts LPA into phosphatidic acid (PA or 1,2-diacyl-sn-glycerol 3-phosphate) by esterifying an acyl-group to the sn-2 position of the glycerol backbone. PA is then transferred to the inner mitochondrial membrane to continue cardiolipin synthesis. Fourth, magnesium-dependent phosphatidate cytidylyltransferase catalyzes the conversion of PA into CDP-diacylglycerol. Fifth, CDP-diacylglycerol--glycerol-3-phosphate 3-phosphatidyltransferase synthesizes phosphatidylglycerophosphate (PGP). Sixth, phosphatidylglycerophosphatase and protein-tyrosine phosphatase dephosphorylates PGP to form phosphatidylglycerol (PG). Last, cardiolipin synthase catalyzes the synthesis of cardiolipin by transferring a phosphatidyl group from a second CDP-diacylglycerol to PG. It requires a divalent metal cation cofactor. Newly synthesized cardiolipins undergo remodeling, a process carried out by the enzyme tafazzin. A mutated tafazzin gene disrupts this post-synthetic remodeling and causes Barth syndrome (BTHS), an X-linked human disease (PMID: 16973164). BTHS patients seem to lack acyl specificity and consequently, many potential cardiolipin species can exist (PMID: 16226238).

References
PMID 16678169, PMID 21173190, PMID 22409430, PMID 18238778, PMID 16460752, PMID 24549054, PMID 7772607, PMID 14702039, PMID 17974005